One subsystem of AGORA2 Enterococcus faecium UAA720, a genome-scale metabolic model of Enterococcus faecium UAA720, version 2.01: 12 reactions and 5 genes.

reaction | equation | compartment | EC | gene rule | PMID
1-deoxy-D-xylulose 5-phosphate synthase | Glyceraldehyde 3-phosphate + H+ + Pyruvate -> CO2 + 1-deoxy-D-xylulose 5-phosphate | cytosol | 4.1.3.37 | 1157458.3.2149.peg | -
1-deoxy-D-xylulose reductoisomerase | 1-deoxy-D-xylulose 5-phosphate + H+ + NADPH -> 2-C-methyl-D-erythritol 4-phosphate + NADP+ | cytosol | 1.1.1.267 | - | -
2-C-methyl-D-erythritol 4-phosphate cytidylyltransferase | 2-C-methyl-D-erythritol 4-phosphate + CTP + H+ -> 4-(cytidine 5-diphospho)-2-C-methyl-D-erythritol + Diphosphate | cytosol | 2.7.7.60 | SK9_RS14935 | -
4-(cytidine 5-diphospho)-2-C-methyl-D-erythritol kinase | 4-(cytidine 5-diphospho)-2-C-methyl-D-erythritol + ATP -> 2-phospho-4-(cytidine 5-diphospho)-2-C-methyl-D-erythritol + ADP + H+ | cytosol | 2.7.1.148 | SK9_RS03700 | -
2-C-methyl-D-erythritol 2,4-cyclodiphosphate synthase | 2-phospho-4-(cytidine 5-diphospho)-2-C-methyl-D-erythritol -> 2-C-methyl-D-erythritol 2,4-cyclodiphosphate + CMP | cytosol | 4.6.1.12 | - | -
2C-methyl-D-erythritol 2,4 cyclodiphosphate dehydratase | 2-C-methyl-D-erythritol 2,4-cyclodiphosphate + NADH -> 1-hydroxy-2-methyl-2-(E)-butenyl 4-diphosphate + H2O + NAD+ | cytosol | 1.17.7.1 | - | -
1-hydroxy-2-methyl-2-(E)-butenyl 4-diphosphate reductase (dmpp) | 1-hydroxy-2-methyl-2-(E)-butenyl 4-diphosphate + H+ + NADH -> Dimethylallyl diphosphate + H2O + NAD+ | cytosol | 1.17.1.2 | - | -
geranylgeranyltranstransferase | 2-trans,6-trans,10-trans-geranylgeranyl diphosphate(3-) + Isopentenyl diphosphate -> all-trans-Pentaprenyl diphosphate + Diphosphate | cytosol | 2.5.1.81 | SK9_RS04110 or SK9_RS04115 | -
trans-pentaprenyltranstransferase | Isopentenyl diphosphate + all-trans-Pentaprenyl diphosphate -> all-trans-Hexaprenyl diphosphate + Diphosphate | cytosol | 2.5.1.90 | SK9_RS04110 or SK9_RS04115 | -
trans-hexaprenyltranstransferase | all-trans-Hexaprenyl diphosphate + Isopentenyl diphosphate -> all-trans-Heptaprenyl diphosphate + Diphosphate | cytosol | 2.5.1.30 | SK9_RS04115 and SK9_RS04110 | -
all-trans-Heptaprenyltransferase | all-trans-Heptaprenyl diphosphate + Isopentenyl diphosphate -> all-trans-Octaprenyl diphosphate + Diphosphate | cytosol | 2.5.1.90 | - | -
prenyl transferase | Farnesyl diphosphate + 4 Isopentenyl diphosphate -> all-trans-Heptaprenyl diphosphate + 4 Diphosphate | cytosol | 2.5.1.30 | - | -

Subsystem: Terpenoid backbone biosynthesis